One subsystem of Bacteroides_thetaiotaomicron_VPI-5482_SEED_model (Waschina/gapseqEval), a genome-scale metabolic model of Bacteroides thetaiotaomicron: 3 reactions and 1 gene.
The model file names no subsystems; reactions are grouped by the subsystem or pathway that their identifiers have in BiGG, VMH, KEGG or MetaCyc, so a group may be only a fragment of its pathway.

1. (S)-Tetrahydrocolumbamine:oxigen oxidoreductase, EC 1.3.3.8
   2 O2 + H+ + Isocorypalmine <=> 2 H2O2 + Columbamine  (cytosol_0)
   Genes: fig|226186.12.peg.1025

2. tetrahydropalmatine:oxygen oxidoreductase, EC 1.3.3.8
   2 O2 + H+ + Tetrahydropalmatine <=> 2 H2O2 + Palmatine  (cytosol_0)
   Genes: fig|226186.12.peg.1025

3. (S)-Tetrahydroberberine:oxigen oxidoreductase, EC 1.3.3.8
   2 O2 + H+ + (S)-Canadine <=> 2 H2O2 + Berberine  (cytosol_0)
   Genes: fig|226186.12.peg.1025

Subsystem: Isoquinoline alkaloid biosynthesis